Lipopolysaccharide biosynthesis in Gynuella sunshinyii YC6258
Subsystem of KBase model GCF_000940805.1, a genome-scale metabolic model of Gynuella sunshinyii YC6258. It holds 18 reactions and 10 genes.
The model file names no subsystems; reactions are grouped by the subsystem or pathway that their identifiers have in BiGG, VMH, KEGG or MetaCyc, so a group may be only a fragment of its pathway.

- H2O + Phosphoenolpyruvate + D-Arabinose5-phosphate => Phosphate + 3-Deoxy-D-manno-octulosonate8-phosphate in the cytosol. phosphoenolpyruvate:D-arabinose-5-phosphate C-(1-carboxyvinyl)transferase (phosphate-hydrolysing, 2-carboxy-2-oxoethyl-forming) (EC 2.5.1.55, 4.1.2.16), encoded by YC6258_RS17050.
- H2O + 3-Deoxy-D-manno-octulosonate8-phosphate => Phosphate + KDO in the cytosol. 3-Deoxy-D-manno-octulosonate-8-phosphate 8-phosphohydrolase (EC 3.1.3.45), encoded by YC6258_RS17055.
- CTP + KDO => PPi + H+ + CMP-KDO in the cytosol. CTP:3-deoxy-D-manno-octulosonate cytidylyltransferase (EC 2.7.7.38), encoded by YC6258_RS16995.
- CMP-KDO + Lipid IV(A) => CMP + H+ + KDO-lipid IV(A) in the cytosol. CMP-3-deoxy-D-manno-oct-2-ulosonate:lipid IVA 3-deoxy-D-manno-oct-2-ulosonate transferase (EC 2.4.99.12), no gene assigned.
- CMP-KDO + KDO-lipid IV(A) => CMP + H+ + kdo2-lipid iva in the cytosol. CMP-3-deoxy-D-manno-oct-2-ulosonate:(KDO)-lipid IVA 3-deoxy-D-manno-oct-2-ulosonate transferase (EC 2.4.99.13), no gene assigned.
- kdo2-lipid iva + Dodecanoyl-ACP => Lauroyl-KDO2-lipid IV(A) + ACP in the cytosol. Endotoxin Synthesis (lauroyl transferase) (EC 2.3.1.-, 2.3.1.241), encoded by YC6258_RS08165.
- Lauroyl-KDO2-lipid IV(A) + Myristoyl-ACP => kdo2-lipid a + ACP in the cytosol. Endotoxin Synthesis (myristoyl transferase) (EC 2.3.1.-), no gene assigned.
- UDP-N-acetylglucosamine + H+ + HMA => UDP-3-O-(beta-hydroxymyristoyl)-N-acetylglucosamine + ACP in the cytosol. (R)-3-Hydroxytetradecanoly-[acyl-carrier-protein]:UDP-N-acetyl-glucosamine 3-O-(3-hydroxytetradecanoyl)transferase (EC 2.3.1.129), encoded by YC6258_RS11810.
- H2O + UDP-3-O-(beta-hydroxymyristoyl)-N-acetylglucosamine <=> Acetate + UDP-3-O-(beta-hydroxymyristoyl)-D-glucosamine in the cytosol. UDP-3-O-[(3R)-3-hydroxymyristoyl]-N-acetylglucosamine amidohydrolase (EC 3.5.1.108), encoded by YC6258_RS10590.
- UDP-3-O-(beta-hydroxymyristoyl)-D-glucosamine + HMA => UDP-2,3-bis(3-hydroxytetradecanoyl)glucosamine + ACP in the cytosol. (3R)-3-hydroxymyristoyl-[acyl-carrier protein]:UDP-3-O-[(3R)-3-hydroxymyristoyl]-alpha-D-glucosamine N-acetyltransferase (EC 2.3.1.191), encoded by YC6258_RS11800.
- UDP-2,3-bis(3-hydroxytetradecanoyl)glucosamine + Lipid X <=> UDP + Lipid A disaccharide in the cytosol. UDP-2,3-bis(3-hydroxytetradecanoyl)glucosamine:2,3-bis-(3-hydroxytetradecanoyl)-alpha-D-glucosaminyl-1-phosphate 2,3-bis(3-hydroxytetradecanoyl)-glucosaminyltransferase (EC 2.4.1.182), encoded by YC6258_RS11815.
- ATP + Lipid A disaccharide <=> ADP + H+ + Lipid IV(A) in the cytosol. ATP:2,3,2',3'-tetrakis(3-hydroxytetradecanoyl)-D-glucosaminyl-beta-D-1,6-glucosaminyl-alpha-phosphate 4-O'-phosphotransferase (EC 2.7.1.130), encoded by YC6258_RS17000.
- H2O + UDP-2,3-bis(3-hydroxytetradecanoyl)glucosamine => 2 H+ + UMP + Lipid X in the cytosol. UDP-2,3-bis[(3R)-3-hydroxymyristoyl]-alpha-D-glucosamine 2,3-bis[(3R)-3-hydroxymyristoyl]-beta-D-glucosaminyl 1-phosphate phosphohydrolase (EC 3.6.1.54), encoded by YC6258_RS17125.
- Sedoheptulose7-phosphate => D-Glycero-D-manno-heptose7-phosphate in the cytosol. D-glycero-beta-D-manno-heptose-7-phosphate aldose-ketose-isomerase (EC 5.3.1.28), no gene assigned.
- ATP + D-Glycero-D-manno-heptose7-phosphate => ADP + H+ + D-Glycero-D-manno-heptose1-7-bisphosphate in the cytosol. ATP:D-glycero-beta-D-manno-heptose 7-phosphate 1-phosphotransferase (EC 2.7.1.167), no gene assigned.
- H2O + D-Glycero-D-manno-heptose1-7-bisphosphate => Phosphate + D-Glycero-D-manno-heptose1-phosphate in the cytosol. D-glycero-beta-D-manno-heptose 1,7-bisphosphate 7-phosphohydrolase (EC 3.1.3.82), no gene assigned.
- ATP + D-Glycero-D-manno-heptose1-phosphate => PPi + ADP-D-glycero-D-manno-heptose in the cytosol. ATP:D-glycero-beta-D-manno-heptose 1-phosphate adenylyltransferase (EC 2.7.7.70), no gene assigned.
- ADP-D-glycero-D-manno-heptose => ADP-L-glycero-D-manno-heptose in the cytosol. ADP-D-glycero-D-manno-heptose 6-epimerase (EC 5.1.3.20), no gene assigned.

Genes: YC6258_RS17000, YC6258_RS17050, YC6258_RS17055, YC6258_RS11815, YC6258_RS11800, YC6258_RS10590, YC6258_RS16995, YC6258_RS08165, YC6258_RS11810, YC6258_RS17125